Benzoate degradation - Clostridium felsineum DSM 7320
KEGG pathway crw00362
Organism: Clostridium felsineum DSM 7320 (Prokaryotes > Bacteria > Clostridia > Clostridium)
Derived from the reference map by orthology, which does not show that the pathway is active here.
Class: Metabolism > Xenobiotics biodegradation and metabolism

Reactions:
- 2-Oxo-2,3-dihydrofuran-5-acetate => 3-Oxoadipate. 2-Oxo-2,3-dihydrofuran-5-acetate + H2O <=> 3-Oxoadipate (R02991, EC 3.1.1.24). Catalysed by 3-oxoadipate enol-lactonase: mhpC (CROST_021600).
- 2-Hydroxymuconate <=> gamma-Oxalocrotonate (R03966, EC 5.3.2.6). Catalysed by 4-oxalocrotonate tautomerase: CROST_026090, CROST_026180.
- (S)-3-Hydroxybutanoyl-CoA => Acetoacetyl-CoA. (S)-3-Hydroxybutanoyl-CoA + NADP+ <=> Acetoacetyl-CoA + NADPH + H+ (R01976, EC 1.1.1.157). Catalysed by 3-hydroxybutyryl-CoA dehydrogenase: hbd (CROST_034960), mmgB (CROST_036560).
- Acetoacetyl-CoA => Acetyl-CoA. 2 Acetyl-CoA <=> CoA + Acetoacetyl-CoA (R00238, EC 2.3.1.9). Catalysed by acetyl-CoA C-acetyltransferase: thlA (CROST_037340).
- 2,6-Dihydroxybenzoate => Resorcinol. 2,6-Dihydroxybenzoate <=> Resorcinol + CO2 (R11353, EC 4.1.1.103). Catalysed by gamma-resorcylate decarboxylase: CROST_012800.
